Nucleotide excision repair - Mycobacterium canettii CIPT 140070008
KEGG pathway mcv03420
Organism: Mycobacterium canettii CIPT 140070008 (Prokaryotes > Bacteria > Actinomycetota > Mycobacterium)
Projected from a reference pathway through KEGG orthologs, so not all of it need apply to this organism.
Class: Genetic Information Processing > Replication and repair

[Genes]
* mfd (BN43_30048): Putative transcription-repair coupling factor Mfd (TRCF) [K03723; EC 5.6.2.4]
* uvrA (BN43_30755): Putative excinuclease ABC (subunit A-DNA-binding ATPase) UvrA [K03701]
* uvrB (BN43_30750): Putative excinuclease ABC (subunit B-helicase) UvrB [K03702]
* uvrC (BN43_30528): Putative excinuclease ABC (subunit C-nuclease) UvrC [K03703]
* uvrD (BN43_20426): Putative ATP-dependent DNA helicase II UvrD1 [K03657; EC 5.6.2.4]
* uvrD (BN43_60198): Putative ATP-dependent DNA helicase II UvrD2 [K03657; EC 5.6.2.4]
* BN43_60202: Putative ATP-dependent DNA helicase [K03657; EC 5.6.2.4]
* polA (BN43_30746): Putative DNA polymerase I PolA [K02335; EC 2.7.7.7]
* ligA (BN43_40728): Putative DNA ligase [NAD dependent] LigA (polydeoxyribonucleotide synthase [NAD+]) [K01972; EC 6.5.1.2]
* ercc (BN43_20312): Putative ATP-dependent DNA helicase ErcC3 [K10843; EC 5.6.2.4]
